Lysine metabolism in Staphylococcus aureus M0978
Subsystem of AGORA2 Staphylococcus aureus M0978, a genome-scale metabolic model of Staphylococcus aureus M0978, version 2.01. It holds 8 reactions and 8 genes.

1. 4-hydroxy-tetrahydrodipicolinate synthase (4HTHDS)
   L-Aspartate 4-semialdehyde + Pyruvate ⇌ 4-hydroxy-tetrahydrodipicolinate + H2O + H+  (cytosol)
   Genes: 1169257.3.953.peg

2. 4-hydroxy-tetrahydrodipicolinate reductase (4HTHDR)
   4-hydroxy-tetrahydrodipicolinate + H+ + NADH ⇌ H2O + NAD+ + 2,3,4,5-Tetrahydrodipicolinate  (cytosol)
   Genes: 1169257.3.954.peg

3. L,L-diaminopimelate aminotransferase (irreversible) (26DAPLLATi)
   L-glutamate + H2O + H+ + 2,3,4,5-Tetrahydrodipicolinate → LL-2,6-Diaminoheptanedioate + 2-Oxoglutarate  (cytosol)
   Genes: 1169257.3.955.peg

4. diaminopimelate epimerase (DAPE), EC 5.1.1.7
   LL-2,6-Diaminoheptanedioate ⇌ meso-2,6-Diaminoheptanedioate  (cytosol)
   Genes: WUO_RS08850

5. diaminopimelate decarboxylase (DAPDC), EC 4.1.1.20
   meso-2,6-Diaminoheptanedioate + H+ → CO2 + L-lysine  (cytosol)
   Genes: 1169257.3.1301_21.peg

6. lysine decarboxylase (LYSDC), EC 4.1.1.18
   H+ + L-lysine → 1,5-Diaminopentane + CO2  (cytosol)
   Genes: WUO_RS04080

7. Acetyl-L,L-diaminopimelate aminotransferase (ACEDIPIT), EC 2.6.1.-
   2-Oxoglutarate + N6-Acetyl-LL-2,6-diaminoheptanedioate ⇌ N Acetyl L 2 amino 6 oxopimelate + L-glutamate  (cytosol)
   Genes: 1169257.3.956.peg

8. N-acetyl-L,L-diaminopimelate deacetylase irreversible (DAPDAi)
   H2O + N6-Acetyl-LL-2,6-diaminoheptanedioate → LL-2,6-Diaminoheptanedioate + Acetate  (cytosol)
   Genes: 1169257.3.957_18.peg

Genes: 1169257.3.955.peg, 1169257.3.954.peg, 1169257.3.953.peg, 1169257.3.956.peg, 1169257.3.957_18.peg, 1169257.3.1301_21.peg, WUO_RS08850, WUO_RS04080